A KEGG organism pathway
Organism: Paenibacillus polymyxa CR1 (Prokaryotes > Bacteria > Bacilli > Paenibacillus) (part 1 of 2)
Derived from the reference map by orthology, which does not show that the pathway is active here.

Reaction sequence 1
(1) L-Glutamate => L-Glutamyl-tRNA(Glu). tRNA(Glu) + L-Glutamate + ATP <=> L-Glutamyl-tRNA(Glu) + Diphosphate + AMP (R05578, EC 6.1.1.17, 6.1.1.24). Catalysed by glutamyl-tRNA synthetase: X809_10900; nondiscriminating glutamyl-tRNA synthetase: X809_39030.
(2) L-Glutamyl-tRNA(Glu) => (S)-4-Amino-5-oxopentanoate. L-Glutamyl-tRNA(Glu) + NADPH + H+ <=> (S)-4-Amino-5-oxopentanoate + tRNA(Glu) + NADP+ (R04109, EC 1.2.1.70). Catalysed by glutamyl-tRNA reductase: X809_35535.
(3) (S)-4-Amino-5-oxopentanoate => 5-Aminolevulinate. 5-Aminolevulinate <=> (S)-4-Amino-5-oxopentanoate (R02272, EC 5.4.3.8). Catalysed by glutamate-1-semialdehyde 2,1-aminomutase: X809_03615, X809_35515.
(4) 5-Aminolevulinate => Porphobilinogen. 2 5-Aminolevulinate <=> Porphobilinogen + 2 H2O (R00036, EC 4.2.1.24). Catalysed by porphobilinogen synthase: X809_35520.
(5) Porphobilinogen => Hydroxymethylbilane. 4 Porphobilinogen + H2O <=> Hydroxymethylbilane + 4 Ammonia (R00084, EC 2.5.1.61). Catalysed by hydroxymethylbilane synthase: X809_20540.
(6) Hydroxymethylbilane => Uroporphyrinogen III. Hydroxymethylbilane <=> Uroporphyrinogen III + H2O (R03165, EC 4.2.1.75). Catalysed by uroporphyrinogen-III synthase: X809_40265; uroporphyrinogen III methyltransferase / synthase: X809_20535.
(7) Uroporphyrinogen III => Coproporphyrinogen III. Uroporphyrinogen III <=> Coproporphyrinogen III + 4 CO2 (R03197, EC 4.1.1.37). Catalysed by uroporphyrinogen decarboxylase: X809_09115.
(8) Coproporphyrinogen III => Protoporphyrinogen IX. Coproporphyrinogen III + 2 S-Adenosyl-L-methionine <=> Protoporphyrinogen IX + 2 CO2 + 2 L-Methionine + 2 5'-Deoxyadenosine (R06895, EC 1.3.98.3). Catalysed by oxygen-independent coproporphyrinogen III oxidase: X809_30400.
(9) Protoporphyrinogen IX => Protoporphyrin. Protoporphyrinogen IX + 3 Oxygen <=> Protoporphyrin + 3 Hydrogen peroxide (R03222, EC 1.3.3.4). Catalysed by protoporphyrinogen/coproporphyrinogen III oxidase: X809_09125, X809_34110.
(10) Protoporphyrin => Heme. Protoporphyrin + Fe2+ <=> Heme + 2 H+ (R00310, EC 4.98.1.1). Catalysed by protoporphyrin/coproporphyrin ferrochelatase: X809_09120.

Reaction sequence 2
(1) Cob(II)yrinate a,c diamide => Adenosyl cobyrinate a,c diamide. 2 ATP + 2 Cob(II)yrinate a,c diamide + [Reduced NADPH---hemoprotein reductase] <=> 2 Triphosphate + 2 Adenosyl cobyrinate a,c diamide + [Oxidized NADPH---hemoprotein reductase] (R12184, EC 2.5.1.17). Catalysed by cob(I)alamin adenosyltransferase: X809_07870.
(2) Adenosyl cobyrinate a,c diamide => Adenosyl cobyrinate hexaamide. Adenosyl cobyrinate a,c diamide + 4 L-Glutamine + 4 ATP + 4 H2O <=> Adenosyl cobyrinate hexaamide + 4 L-Glutamate + 4 Orthophosphate + 4 ADP (R05225, EC 6.3.5.10). Catalysed by adenosylcobyric acid synthase: X809_07120.
(3) Adenosyl cobyrinate hexaamide => Adenosyl cobinamide. ATP + Adenosyl cobyrinate hexaamide + (R)-1-Aminopropan-2-ol <=> ADP + Orthophosphate + Adenosyl cobinamide (R07302, EC 6.3.1.10). Catalysed by adenosylcobinamide-phosphate synthase: X809_07080.
(4) Adenosyl cobinamide => Adenosyl cobinamide phosphate. Adenosyl cobinamide + ATP <=> Adenosyl cobinamide phosphate + ADP (R05221, EC 2.7.1.156). Catalysed by adenosylcobinamide kinase / adenosylcobinamide-phosphate guanylyltransferase: X809_07110. Alternatively: Adenosyl cobinamide + GTP <=> Adenosyl cobinamide phosphate + GDP (R06558, EC 2.7.1.156). Catalysed by adenosylcobinamide kinase / adenosylcobinamide-phosphate guanylyltransferase: X809_07110.
Alternative to steps 3-4: Adenosyl cobyrinate hexaamide => Adenosyl cobinamide phosphate. Adenosyl cobyrinate hexaamide + D-1-Aminopropan-2-ol O-phosphate + ATP <=> Adenosyl cobinamide phosphate + ADP + Orthophosphate (R06529, EC 6.3.1.10). Catalysed by adenosylcobinamide-phosphate synthase: X809_07080.
(5) Adenosyl cobinamide phosphate => Adenosine-GDP-cobinamide. Adenosyl cobinamide phosphate + GTP <=> Adenosine-GDP-cobinamide + Diphosphate (R05222, EC 2.7.7.62). Catalysed by adenosylcobinamide kinase / adenosylcobinamide-phosphate guanylyltransferase: X809_07110.
(6) New starting compound: Dimethylbenzimidazole => N1-(5-Phospho-alpha-D-ribosyl)-5,6-dimethylbenzimidazole. Nicotinate D-ribonucleotide + Dimethylbenzimidazole <=> Nicotinate + N1-(5-Phospho-alpha-D-ribosyl)-5,6-dimethylbenzimidazole + H+ (R04148, EC 2.4.2.21). Catalysed by nicotinate-nucleotide--dimethylbenzimidazole phosphoribosyltransferase: X809_07105.
(7) N1-(5-Phospho-alpha-D-ribosyl)-5,6-dimethylbenzimidazole => alpha-Ribazole. N1-(5-Phospho-alpha-D-ribosyl)-5,6-dimethylbenzimidazole + H2O <=> alpha-Ribazole + Orthophosphate (R04594, EC 3.1.3.73). Catalysed by alpha-ribazole phosphatase: X809_07085.
(8) Adenosine-GDP-cobinamide + alpha-Ribazole => Cobamide coenzyme. Cobamide coenzyme + GMP <=> Adenosine-GDP-cobinamide + alpha-Ribazole (R05223, EC 2.7.8.26). Catalysed by adenosylcobinamide-GDP ribazoletransferase: X809_07115.

Reaction sequence 3
(1) L-Glutamyl-tRNA(Glu) => (S)-4-Amino-5-oxopentanoate. Reaction R04109 (X809_35535), as in step 2 of reaction sequence 1.
(2) (S)-4-Amino-5-oxopentanoate => 5-Aminolevulinate. Reaction R02272 (X809_03615, X809_35515), as in step 3 of reaction sequence 1.
(3) 5-Aminolevulinate => Porphobilinogen. Reaction R00036 (X809_35520), as in step 4 of reaction sequence 1.
(4) Porphobilinogen => Hydroxymethylbilane. Reaction R00084 (X809_20540), as in step 5 of reaction sequence 1.
(5) Hydroxymethylbilane => Uroporphyrinogen III. Reaction R03165 (X809_40265, X809_20535), as in step 6 of reaction sequence 1.
(6) Uroporphyrinogen III => Coproporphyrinogen III. Reaction R03197 (X809_09115), as in step 7 of reaction sequence 1.
(7) Coproporphyrinogen III => Coproporphyrin III. Coproporphyrinogen III + 3 Oxygen <=> Coproporphyrin III + 3 Hydrogen peroxide (R04178, EC 1.3.3.15). Catalysed by protoporphyrinogen/coproporphyrinogen III oxidase: X809_09125, X809_34110.
(8) Coproporphyrin III => Fe-coproporphyrin III. Fe-coproporphyrin III + 2 H+ <=> Coproporphyrin III + Fe2+ (R11329, EC 4.99.1.9). Catalysed by protoporphyrin/coproporphyrin ferrochelatase: X809_09120.
(9) Fe-coproporphyrin III => Heme. Fe-coproporphyrin III + 2 Hydrogen peroxide <=> Heme + 2 CO2 + 4 H2O (R11522, EC 1.3.98.5). Catalysed by hydrogen peroxide-dependent heme synthase: X809_36505.

Reaction sequence 4
(1) L-Aspartate => Iminoaspartate. L-Aspartate + Oxygen <=> Iminoaspartate + Hydrogen peroxide (R00481, EC 1.4.3.16). Catalysed by L-aspartate oxidase: X809_00310, X809_30560.
(2) Iminoaspartate => Quinolinate. Quinolinate + 2 H2O + Orthophosphate <=> Iminoaspartate + Glycerone phosphate (R04292, EC 2.5.1.72). Catalysed by quinolinate synthase: X809_11830.
(3) Quinolinate => Nicotinate D-ribonucleotide. Nicotinate D-ribonucleotide + Diphosphate + CO2 <=> Quinolinate + 5-Phospho-alpha-D-ribose 1-diphosphate (R03348, EC 2.4.2.19). Catalysed by nicotinate-nucleotide pyrophosphorylase (carboxylating): X809_00315.
(4) Nicotinate D-ribonucleotide => Deamino-NAD+. ATP + Nicotinate D-ribonucleotide <=> Diphosphate + Deamino-NAD+ (R03005, EC 2.7.7.18). Catalysed by nicotinate-nucleotide adenylyltransferase: nadD (X809_33180).
(5) Deamino-NAD+ => NAD+. ATP + Deamino-NAD+ + Ammonia <=> AMP + Diphosphate + NAD+ (R00189, EC 6.3.1.5). Catalysed by NAD+ synthase: X809_03380.

Reaction sequence 5
(1) L-Valine <=> 3-Methyl-2-oxobutanoic acid. L-Valine + 2-Oxoglutarate <=> 3-Methyl-2-oxobutanoic acid + L-Glutamate (R01214, EC 2.6.1.42). Catalysed by branched-chain amino acid aminotransferase: X809_35380.
(2) 3-Methyl-2-oxobutanoic acid => 2-Dehydropantoate. 5,10-Methylenetetrahydrofolate + 3-Methyl-2-oxobutanoic acid + H2O <=> Tetrahydrofolate + 2-Dehydropantoate (R01226, EC 2.1.2.11). Catalysed by 3-methyl-2-oxobutanoate hydroxymethyltransferase: X809_03050, X809_04775, X809_12110, X809_30850.
(3) 2-Dehydropantoate => (R)-Pantoate. (R)-Pantoate + NADP+ <=> 2-Dehydropantoate + NADPH + H+ (R02472, EC 1.1.1.169). Catalysed by 2-dehydropantoate 2-reductase: X809_03045, X809_32750.
(4) New starting compound: L-Aspartate => beta-Alanine. L-Aspartate <=> beta-Alanine + CO2 (R00489, EC 4.1.1.11). Catalysed by aspartate 1-decarboxylase: X809_30840.
(5) (R)-Pantoate + beta-Alanine => Pantothenate. ATP + (R)-Pantoate + beta-Alanine <=> AMP + Diphosphate + Pantothenate (R02473, EC 6.3.2.1). Catalysed by pantoate--beta-alanine ligase: X809_30845.

Reaction sequence 6
(1) Pantothenate => D-4'-Phosphopantothenate. ATP + Pantothenate <=> ADP + D-4'-Phosphopantothenate (R03018, EC 2.7.1.33). Catalysed by type III pantothenate kinase: X809_00320.
(2) D-4'-Phosphopantothenate => (R)-4'-Phosphopantothenoyl-L-cysteine. CTP + D-4'-Phosphopantothenate + L-Cysteine <=> CMP + Diphosphate + (R)-4'-Phosphopantothenoyl-L-cysteine (R04231, EC 6.3.2.5). Catalysed by phosphopantothenoylcysteine decarboxylase / phosphopantothenate---cysteine ligase: X809_31835.
(3) (R)-4'-Phosphopantothenoyl-L-cysteine => Pantetheine 4'-phosphate. (R)-4'-Phosphopantothenoyl-L-cysteine <=> Pantetheine 4'-phosphate + CO2 (R03269, EC 4.1.1.36). Catalysed by phosphopantothenoylcysteine decarboxylase / phosphopantothenate---cysteine ligase: X809_31835.
(4) Pantetheine 4'-phosphate => Dephospho-CoA. ATP + Pantetheine 4'-phosphate <=> Diphosphate + Dephospho-CoA (R03035, EC 2.7.7.3). Catalysed by pantetheine-phosphate adenylyltransferase: coaD (X809_09970).
(5) Dephospho-CoA => CoA. ATP + Dephospho-CoA <=> ADP + CoA (R00130, EC 2.7.1.24). Catalysed by dephospho-CoA kinase: X809_08700.

Reaction sequence 7
(1) GTP => (8S)-3',8-Cyclo-7,8-dihydroguanosine 5'-triphosphate. GTP + S-Adenosyl-L-methionine + Reduced acceptor <=> (8S)-3',8-Cyclo-7,8-dihydroguanosine 5'-triphosphate + 5'-Deoxyadenosine + L-Methionine + Acceptor (R09394, EC 4.1.99.22). Catalysed by GTP 3',8-cyclase: X809_33415, X809_34030.
(2) (8S)-3',8-Cyclo-7,8-dihydroguanosine 5'-triphosphate => Precursor Z. (8S)-3',8-Cyclo-7,8-dihydroguanosine 5'-triphosphate + H2O <=> Precursor Z + Diphosphate (R11372, EC 4.6.1.17). Catalysed by cyclic pyranopterin monophosphate synthase: moaC (X809_06125).
(3) Precursor Z => Molybdopterin. Precursor Z + 2 Thiocarboxy-[sulfur-carrier protein] <=> Molybdopterin + 2 Sulfur-carrier protein (R09395, EC 2.8.1.12). Catalysed by molybdopterin synthase catalytic subunit: X809_34040; MoaE-MoaD fusion protein: X809_33400.
(4) Molybdopterin => Adenylated molybdopterin. ATP + Molybdopterin <=> Diphosphate + Adenylated molybdopterin (R09726, EC 2.7.7.75). Catalysed by molybdopterin adenylyltransferase: X809_10655; molybdopterin adenylyltransferase: X809_06130.
(5) Adenylated molybdopterin => Molybdoenzyme molybdenum cofactor. Adenylated molybdopterin + Molybdate <=> Molybdoenzyme molybdenum cofactor + AMP + H2O (R09735, EC 2.10.1.1). Catalysed by molybdopterin molybdotransferase: X809_29810.

Reaction sequence 8
(1) IMP => N6-(1,2-Dicarboxyethyl)-AMP. GTP + IMP + L-Aspartate <=> GDP + Orthophosphate + N6-(1,2-Dicarboxyethyl)-AMP (R01135, EC 6.3.4.4). Catalysed by adenylosuccinate synthase: X809_41995.
(2) N6-(1,2-Dicarboxyethyl)-AMP => AMP. N6-(1,2-Dicarboxyethyl)-AMP <=> Fumarate + AMP (R01083, EC 4.3.2.2). Catalysed by adenylosuccinate lyase: X809_03770.
(3) AMP => ADP. ATP + AMP <=> 2 ADP (R00127, EC 2.7.4.3). Catalysed by adenylate kinase: X809_38820.
(4) ADP => ATP. ATP + NDP <=> ADP + Nucleoside triphosphate (R00331, EC 2.7.4.6). Catalysed by nucleoside-diphosphate kinase: X809_31005.

Reaction sequence 9
(1) Tetrahydrofolate => 5,10-Methylenetetrahydrofolate. 5,10-Methylenetetrahydrofolate + Glycine + H2O <=> Tetrahydrofolate + L-Serine (R00945, EC 2.1.2.1). Catalysed by glycine hydroxymethyltransferase: X809_39850.
(2) 5,10-Methylenetetrahydrofolate <=> 5,10-Methenyltetrahydrofolate. 5,10-Methylenetetrahydrofolate + NADP+ <=> 5,10-Methenyltetrahydrofolate + NADPH (R01220, EC 1.5.1.5). Catalysed by methylenetetrahydrofolate dehydrogenase (NADP+) / methenyltetrahydrofolate cyclohydrolase: X809_04205, X809_31475.
(3) 5,10-Methenyltetrahydrofolate <=> 10-Formyltetrahydrofolate. 5,10-Methenyltetrahydrofolate + H2O <=> 10-Formyltetrahydrofolate + H+ (R01655, EC 3.5.4.9). Catalysed by methylenetetrahydrofolate dehydrogenase (NADP+) / methenyltetrahydrofolate cyclohydrolase: X809_04205, X809_31475; methenyltetrahydrofolate cyclohydrolase: X809_04200.
(4) 10-Formyltetrahydrofolate => Tetrahydrofolate. Tetrahydrofolate + Formate + ATP <=> ADP + Orthophosphate + 10-Formyltetrahydrofolate (R00943, EC 6.3.4.3). Catalysed by formate--tetrahydrofolate ligase: X809_06735.

Reaction sequence 10
(1) Octanoyl-[acp] => [Lipoyl-carrier protein E2]-N6-octanoyl-L-lysine. Octanoyl-[acp] + Lipoyl-carrier protein E2 <=> [Lipoyl-carrier protein E2]-N6-octanoyl-L-lysine + Acyl-carrier protein (R12427, EC 2.3.1.181). Catalysed by lipoyl(octanoyl) transferase: X809_31365.
(2) [Lipoyl-carrier protein E2]-N6-octanoyl-L-lysine => Enzyme N6-(dihydrolipoyl)lysine. [Lipoyl-carrier protein E2]-N6-octanoyl-L-lysine + [Fe-S] cluster scaffold protein carrying a [4Fe-4S]2+ cluster + 2 S-Adenosyl-L-methionine + 2 Reduced [2Fe-2S] ferredoxin + 8 H+ <=> Enzyme N6-(dihydrolipoyl)lysine + [Fe-S] cluster scaffold protein + 2 Hydrogen sulfide + 4 Fe2+ + 2 L-Methionine + 2 5'-Deoxyadenosine + 2 Oxidized [2Fe-2S] ferredoxin (R12423, EC 2.8.1.8). Catalysed by lipoyl synthase: X809_36810.
(3) From the substrate of step 1: Octanoyl-[acp] => [Glycine cleavage system H]-N6-octanoyl-L-lysine. Octanoyl-[acp] + Glycine cleavage system H <=> [Glycine cleavage system H]-N6-octanoyl-L-lysine + Acyl-carrier protein (R12428, EC 2.3.1.181). Catalysed by lipoyl(octanoyl) transferase: X809_31365.
(4) [Glycine cleavage system H]-N6-octanoyl-L-lysine => Dihydrolipoylprotein. [Glycine cleavage system H]-N6-octanoyl-L-lysine + [Fe-S] cluster scaffold protein carrying a [4Fe-4S]2+ cluster + 2 S-Adenosyl-L-methionine + 2 Reduced [2Fe-2S] ferredoxin + 8 H+ <=> Dihydrolipoylprotein + [Fe-S] cluster scaffold protein + 2 Hydrogen sulfide + 4 Fe2+ + 2 L-Methionine + 2 5'-Deoxyadenosine + 2 Oxidized [2Fe-2S] ferredoxin (R12424, EC 2.8.1.8). Catalysed by lipoyl synthase: X809_36810.

Reaction sequence 11
(1) Uroporphyrinogen III => Precorrin 2. 2 S-Adenosyl-L-methionine + Uroporphyrinogen III <=> 2 S-Adenosyl-L-homocysteine + Precorrin 2 (R03194, EC 2.1.1.107). Catalysed by uroporphyrinogen III methyltransferase / synthase: X809_20535.
(2) Precorrin 2 => Sirohydrochlorin. Precorrin 2 + NAD+ <=> Sirohydrochlorin + NADH + H+ (R03947, EC 1.3.1.76). Catalysed by precorrin-2 dehydrogenase: X809_35525.
(3) Sirohydrochlorin => Cobalt-sirohydrochlorin. Sirohydrochlorin + Cobalt ion <=> Cobalt-sirohydrochlorin + 2 H+ (R05807, EC 4.99.1.3). Catalysed by sirohydrochlorin cobaltochelatase: X809_40245.
(4) Cobalt-sirohydrochlorin => Cobalt-factor III. Cobalt-sirohydrochlorin + S-Adenosyl-L-methionine <=> Cobalt-factor III + S-Adenosyl-L-homocysteine (R05808, EC 2.1.1.151). Catalysed by precorrin-2/cobalt-factor-2 C20-methyltransferase: X809_40220.
(5) Cobalt-factor III => Cobalt-precorrin 4. S-Adenosyl-L-methionine + Cobalt-factor III + Reduced acceptor <=> S-Adenosyl-L-homocysteine + Cobalt-precorrin 4 + Acceptor (R11580, EC 2.1.1.272). Catalysed by cobalt-factor III methyltransferase: X809_40250.
(6) Cobalt-precorrin 4 => Cobalt-precorrin 5A. Cobalt-precorrin 4 + S-Adenosyl-L-methionine <=> Cobalt-precorrin 5A + S-Adenosyl-L-homocysteine (R05810, EC 2.1.1.271). Catalysed by precorrin-4/cobalt-precorrin-4 C11-methyltransferase: X809_40215.
(7) Cobalt-precorrin 5A => Cobalt-precorrin 5B. Cobalt-precorrin 5A + H2O <=> Cobalt-precorrin 5B + Acetaldehyde (R07772, EC 3.7.1.12). Catalysed by cobalt-precorrin 5A hydrolase: X809_40210.
(8) Cobalt-precorrin 5B => Cobalt-precorrin 6. Cobalt-precorrin 5B + S-Adenosyl-L-methionine <=> Cobalt-precorrin 6 + S-Adenosyl-L-homocysteine (R07773, EC 2.1.1.195). Catalysed by cobalt-precorrin-5B (C1)-methyltransferase: X809_40230.
(9) Cobalt-precorrin 6 => Cobalt-dihydro-precorrin 6. Cobalt-precorrin 6 + NADH + H+ <=> Cobalt-dihydro-precorrin 6 + NAD+ (R05812, EC 1.3.1.106). Catalysed by precorrin-6A/cobalt-precorrin-6A reductase: X809_40240.
(10) Cobalt-dihydro-precorrin 6 => Cobalt-precorrin 7. Cobalt-dihydro-precorrin 6 + S-Adenosyl-L-methionine <=> Cobalt-precorrin 7 + S-Adenosyl-L-homocysteine + CO2 (R07774, EC 2.1.1.196). Catalysed by precorrin-6B C5,15-methyltransferase / cobalt-precorrin-6B C5,C15-methyltransferase: X809_40225.
(11) Cobalt-precorrin 7 => Cobalt-precorrin 8. Cobalt-precorrin 7 + S-Adenosyl-L-methionine <=> Cobalt-precorrin 8 + S-Adenosyl-L-homocysteine (R07775, EC 2.1.1.289). Catalysed by precorrin-6B C5,15-methyltransferase / cobalt-precorrin-6B C5,C15-methyltransferase: X809_40225.
(12) Cobalt-precorrin 8 <=> Cobyrinate (R05814, EC 5.4.99.60). Catalysed by precorrin-8X/cobalt-precorrin-8 methylmutase: X809_40235.
(13) Cobyrinate => Cob(II)yrinate a,c diamide. Cobyrinate + 2 L-Glutamine + 2 ATP + 2 H2O <=> Cob(II)yrinate a,c diamide + 2 L-Glutamate + 2 ADP + 2 Orthophosphate (R05815, EC 6.3.5.11). Catalysed by cobyrinic acid a,c-diamide synthase: X809_40205.

Reaction sequence 12 (genes listed for only part of it)
(1) GTP => 2,5-Diamino-6-(5-phospho-D-ribosylamino)pyrimidin-4(3H)-one. GTP + 4 H2O <=> Formate + 2,5-Diamino-6-(5-phospho-D-ribosylamino)pyrimidin-4(3H)-one + 2 Orthophosphate (R00425, EC 3.5.4.25). Catalysed by GTP cyclohydrolase II: X809_37870.
(2) 2,5-Diamino-6-(5-phospho-D-ribosylamino)pyrimidin-4(3H)-one => 5-Amino-6-(5'-phosphoribosylamino)uracil. 2,5-Diamino-6-(5-phospho-D-ribosylamino)pyrimidin-4(3H)-one + H2O <=> 5-Amino-6-(5'-phosphoribosylamino)uracil + Ammonia (R03459, EC 3.5.4.26). Catalysed by diaminohydroxyphosphoribosylaminopyrimidine deaminase / 5-amino-6-(5-phosphoribosylamino)uracil reductase: X809_37865.
(3) 5-Amino-6-(5'-phosphoribosylamino)uracil => 5-Amino-6-(5'-phospho-D-ribitylamino)uracil. 5-Amino-6-(5'-phospho-D-ribitylamino)uracil + NADP+ <=> 5-Amino-6-(5'-phosphoribosylamino)uracil + NADPH + H+ (R03458, EC 1.1.1.193). Catalysed by diaminohydroxyphosphoribosylaminopyrimidine deaminase / 5-amino-6-(5-phosphoribosylamino)uracil reductase: X809_37865.
(4) 5-Amino-6-(5'-phospho-D-ribitylamino)uracil => 5-Amino-6-(1-D-ribitylamino)uracil. 5-Amino-6-(5'-phospho-D-ribitylamino)uracil + H2O <=> 5-Amino-6-(1-D-ribitylamino)uracil + Orthophosphate (R07280, EC 3.1.3.104). Catalysed by 5-amino-6-(5-phospho-D-ribitylamino)uracil phosphatase: X809_36705.
(5) New starting compound: D-Ribulose 5-phosphate => L-3,4-Dihydroxybutan-2-one 4-phosphate. Reaction R07281. No gene is listed for this step.
(6) 5-Amino-6-(1-D-ribitylamino)uracil + L-3,4-Dihydroxybutan-2-one 4-phosphate => 6,7-Dimethyl-8-(D-ribityl)lumazine. 5-Amino-6-(1-D-ribitylamino)uracil + L-3,4-Dihydroxybutan-2-one 4-phosphate <=> 6,7-Dimethyl-8-(D-ribityl)lumazine + 2 H2O + Orthophosphate (R04457, EC 2.5.1.78). Catalysed by 6,7-dimethyl-8-ribityllumazine synthase: ribH (X809_31240).
(7) 6,7-Dimethyl-8-(D-ribityl)lumazine => Riboflavin. 2 6,7-Dimethyl-8-(D-ribityl)lumazine <=> Riboflavin + 5-Amino-6-(1-D-ribitylamino)uracil (R00066, EC 2.5.1.9). Catalysed by riboflavin synthase: X809_31250.
(8) Riboflavin => FMN. ATP + Riboflavin <=> ADP + FMN (R00549, EC 2.7.1.26). Catalysed by riboflavin kinase / FMN adenylyltransferase: X809_10455.
(9) FMN => FAD. ATP + FMN <=> Diphosphate + FAD (R00161, EC 2.7.7.2). Catalysed by riboflavin kinase / FMN adenylyltransferase: X809_10455.

Reaction sequence 13
(1) Sulfur-carrier protein => Adenylyl-[sulfur-carrier protein]. Sulfur-carrier protein + ATP <=> Adenylyl-[sulfur-carrier protein] + Diphosphate (R07459, EC 2.7.7.73). Catalysed by sulfur carrier protein ThiS adenylyltransferase: X809_33395.
(2) Adenylyl-[sulfur-carrier protein] => Thiocarboxy-[sulfur-carrier protein]. [Enzyme]-S-sulfanylcysteine + Adenylyl-[sulfur-carrier protein] + Reduced acceptor <=> AMP + Thiocarboxy-[sulfur-carrier protein] + [Enzyme]-cysteine + Acceptor (R07461, EC 2.8.1.4). Catalysed by tRNA uracil 4-sulfurtransferase: X809_32795.

This pathway is Biosynthesis of cofactors - Paenibacillus polymyxa CR1.
KEGG pathway ppol01240
Class: Pathway map
